A KEGG organism pathway
Organism: Nocardia terpenica (Prokaryotes > Bacteria > Actinomycetota > Nocardia) (part 2 of 4)
The steps and any description are KEGG's general ones. This genome's genes are matched to them by orthology.

Reaction sequence 16 (genes listed for only part of it)
5. From the product of step 3: Glyoxylate + L-Glutamate <=> 2-Oxoglutarate + Glycine. Glycine + 2-Oxoglutarate <=> Glyoxylate + L-Glutamate (R00372, EC 2.6.1.44, 2.6.1.-). Catalysed by alanine-glyoxylate transaminase / serine-glyoxylate transaminase / serine-pyruvate transaminase: CRH09_23565; 2-aminoadipate transaminase: CRH09_06440.
- Alternative to step 5: Glyoxylate => Glycine. L-Alanine + Glyoxylate <=> Pyruvate + Glycine (R00369, EC 2.6.1.44, 2.6.1.-). Catalysed by alanine-glyoxylate transaminase / serine-glyoxylate transaminase / serine-pyruvate transaminase: CRH09_23565; 2-aminoadipate transaminase: CRH09_06440.
6. Glycine <=> L-Serine. 5,10-Methylenetetrahydrofolate + Glycine + H2O <=> Tetrahydrofolate + L-Serine (R00945, EC 2.1.2.1). Catalysed by glycine hydroxymethyltransferase: CRH09_34040.
7. L-Serine + Glyoxylate <=> Hydroxypyruvate + Glycine (R00588, EC 2.6.1.45). Catalysed by alanine-glyoxylate transaminase / serine-glyoxylate transaminase / serine-pyruvate transaminase: CRH09_23565.
8. Hydroxypyruvate <=> D-Glycerate. Reaction R01388 or R01392. No gene is listed for this step.
9. D-Glycerate <=> 3-Phospho-D-glycerate. Reaction R01514. No gene is listed for this step.
10. From the product of step 7: Glycine <=> Ammonia. Glycine + Tetrahydrofolate + NAD+ <=> 5,10-Methylenetetrahydrofolate + Ammonia + CO2 + NADH + H+ (R01221, EC 1.4.1.27). Catalysed by glycine cleavage system P protein (glycine dehydrogenase): gcvP (CRH09_16575); dihydrolipoyl dehydrogenase: lpdA (CRH09_11370), lpdA (CRH09_37415); glycine cleavage system T protein (aminomethyltransferase): gcvT (CRH09_12315); glycine cleavage system H protein: gcvH (CRH09_16550), CRH09_17855.

Reaction sequence 17 (genes listed for only part of it)
1. L-Proline <=> L-Prolyl-[pcp]. L-Proline + Peptidyl-carrier protein + ATP <=> L-Prolyl-[pcp] + AMP + Diphosphate (R06746, EC 6.2.1.53). Catalysed by L-proline---[L-prolyl-carrier protein] ligase: CRH09_26890; peptidyl carrier protein: CRH09_26900.
2. L-Prolyl-[pcp] <=> Pyrrole-2-carbonyl-[pcp]. L-Prolyl-[pcp] + 2 Electron-transferring flavoprotein <=> Pyrrole-2-carbonyl-[pcp] + 2 Reduced electron-transferring flavoprotein (R06747, EC 1.3.8.14). Catalysed by L-prolyl-PCP dehydrogenase: CRH09_26870.
3. Pyrrole-2-carbonyl-[pcp] <=> Pyrrolyl-2-carboxyl-S-[acyl-carrier protein]. Pyrrole-2-carbonyl-[pcp] + Acyl-carrier protein <=> Pyrrolyl-2-carboxyl-S-[acyl-carrier protein] + Peptidyl-carrier protein (R11665, EC 2.3.1.-). Catalysed by beta-ketoacyl ACP synthase: CRH09_26875.
4. Pyrrolyl-2-carboxyl-S-[acyl-carrier protein] <=> 4-Hydroxy-2,2'-bipyrrole-5-methanol. Pyrrolyl-2-carboxyl-S-[acyl-carrier protein] + Malonyl-CoA + L-Serine <=> 4-Hydroxy-2,2'-bipyrrole-5-methanol + CoA + Acyl-carrier protein + 2 CO2 + H2O (R11667). Catalysed by 4-hydroxy-2,2'-bipyrrole-5-methanol synthase: CRH09_26895.
5. 4-Hydroxy-2,2'-bipyrrole-5-methanol <=> 4-Hydroxy-2,2'-bipyrrole-5-carbaldehyde. 4-Hydroxy-2,2'-bipyrrole-5-methanol + NADP+ <=> 4-Hydroxy-2,2'-bipyrrole-5-carbaldehyde + NADPH + H+ (R11668). Catalysed by 4-hydroxy-2,2'-bipyrrole-5-methanol dehydrogenase: CRH09_26850. Alternatively: 4-Hydroxy-2,2'-bipyrrole-5-methanol + NAD+ <=> 4-Hydroxy-2,2'-bipyrrole-5-carbaldehyde + NADH + H+ (R11669). Catalysed by 4-hydroxy-2,2'-bipyrrole-5-methanol dehydrogenase: CRH09_26850.
6. 4-Hydroxy-2,2'-bipyrrole-5-carbaldehyde <=> 4-Methoxy-2,2'-bipyrrole-5-carbaldehyde. 4-Hydroxy-2,2'-bipyrrole-5-carbaldehyde + S-Adenosyl-L-methionine <=> 4-Methoxy-2,2'-bipyrrole-5-carbaldehyde + S-Adenosyl-L-homocysteine (R11670, EC 2.1.1.-). Catalysed by 4-hydroxy-2,2'-bipyrrole-5-carbaldehyde O-methyltransferase: CRH09_26885.
7. New starting compound: Dodecanoyl-[acyl-carrier protein] <=> Dodecanoic acid. Reaction R04014. No gene is listed for this step.
8. Dodecanoic acid <=> 4-Keto-2-undecylpyrroline. Reaction R11664. No gene is listed for this step.
9. 4-Keto-2-undecylpyrroline <=> 2-Undecylpyrrole. Reaction R11663 or R11666. No gene is listed for this step.
10. 4-Methoxy-2,2'-bipyrrole-5-carbaldehyde + 2-Undecylpyrrole <=> Undecylprodigiosin. 4-Methoxy-2,2'-bipyrrole-5-carbaldehyde + 2-Undecylpyrrole + ATP <=> Undecylprodigiosin + ADP + Orthophosphate (R11673). Catalysed by prodigiosin/undecylprodigiosin synthetase: CRH09_26880.

Reaction sequence 18 (genes listed for only part of it)
1. L-Aspartate <=> 4-Phospho-L-aspartate. Reaction R00480 (CRH09_02345), as in step 1 of reaction sequence 8.
2. 4-Phospho-L-aspartate <=> L-Aspartate 4-semialdehyde. Reaction R02291 (CRH09_02350), as in step 2 of reaction sequence 8.
3. L-Aspartate 4-semialdehyde <=> (2S,4S)-4-Hydroxy-2,3,4,5-tetrahydrodipicolinate. L-Aspartate 4-semialdehyde + Pyruvate <=> (2S,4S)-4-Hydroxy-2,3,4,5-tetrahydrodipicolinate + H2O (R10147, EC 4.3.3.7). Catalysed by 4-hydroxy-tetrahydrodipicolinate synthase: CRH09_20345, dapA (CRH09_25395), dapA (CRH09_36835).
4. (2S,4S)-4-Hydroxy-2,3,4,5-tetrahydrodipicolinate <=> 2,3,4,5-Tetrahydrodipicolinate. 2,3,4,5-Tetrahydrodipicolinate + NAD+ + H2O <=> (2S,4S)-4-Hydroxy-2,3,4,5-tetrahydrodipicolinate + NADH + H+ (R04198, EC 1.17.1.8). Catalysed by 4-hydroxy-tetrahydrodipicolinate reductase: CRH09_25465. Alternatively: 2,3,4,5-Tetrahydrodipicolinate + NADP+ + H2O <=> (2S,4S)-4-Hydroxy-2,3,4,5-tetrahydrodipicolinate + NADPH + H+ (R04199, EC 1.17.1.8). Catalysed by 4-hydroxy-tetrahydrodipicolinate reductase: CRH09_25465.
5. 2,3,4,5-Tetrahydrodipicolinate <=> LL-2,6-Diaminoheptanedioate. Reaction R07613. No gene is listed for this step.
6. LL-2,6-Diaminoheptanedioate <=> meso-2,6-Diaminoheptanedioate (R02735, EC 5.1.1.7). Catalysed by diaminopimelate epimerase: CRH09_25170.
7. meso-2,6-Diaminoheptanedioate <=> L-Lysine. meso-2,6-Diaminoheptanedioate <=> L-Lysine + CO2 (R00451, EC 4.1.1.20). Catalysed by diaminopimelate decarboxylase: lysA (CRH09_07010), lysA (CRH09_09175), CRH09_20990, CRH09_34600.

Reaction sequence 19
1. Chorismate <=> Anthranilate. Chorismate + Ammonia <=> Anthranilate + Pyruvate + H2O (R00985, EC 4.1.3.27). Catalysed by anthranilate synthase component I: CRH09_13225. Alternatively: Chorismate + L-Glutamine <=> Anthranilate + Pyruvate + L-Glutamate (R00986, EC 4.1.3.27). Catalysed by anthranilate synthase component I: CRH09_13225.
2. Anthranilate <=> N-(5-Phospho-D-ribosyl)anthranilate. N-(5-Phospho-D-ribosyl)anthranilate + Diphosphate <=> Anthranilate + 5-Phospho-alpha-D-ribose 1-diphosphate (R01073, EC 2.4.2.18). Catalysed by anthranilate phosphoribosyltransferase: trpD (CRH09_12450).
3. N-(5-Phospho-D-ribosyl)anthranilate <=> 1-(2-Carboxyphenylamino)-1-deoxy-D-ribulose 5-phosphate (R03509, EC 5.3.1.24). Catalysed by phosphoribosylanthranilate isomerase: CRH09_14365; phosphoribosyl isomerase A: CRH09_13185.
4. 1-(2-Carboxyphenylamino)-1-deoxy-D-ribulose 5-phosphate <=> Indoleglycerol phosphate. 1-(2-Carboxyphenylamino)-1-deoxy-D-ribulose 5-phosphate <=> Indoleglycerol phosphate + CO2 + H2O (R03508, EC 4.1.1.48). Catalysed by indole-3-glycerol phosphate synthase: CRH09_13235.
5. Indoleglycerol phosphate <=> L-Tryptophan. L-Serine + Indoleglycerol phosphate <=> L-Tryptophan + D-Glyceraldehyde 3-phosphate + H2O (R02722, EC 4.2.1.20). Catalysed by tryptophan synthase alpha chain: CRH09_13245; tryptophan synthase beta chain: trpB (CRH09_13240).

Reaction sequence 20 (genes listed for only part of it)
1. GTP <=> 2,5-Diamino-6-(5-phospho-D-ribosylamino)pyrimidin-4(3H)-one. GTP + 4 H2O <=> Formate + 2,5-Diamino-6-(5-phospho-D-ribosylamino)pyrimidin-4(3H)-one + 2 Orthophosphate (R00425, EC 3.5.4.25). Catalysed by GTP cyclohydrolase II: CRH09_19190, CRH09_36490; 3,4-dihydroxy 2-butanone 4-phosphate synthase / GTP cyclohydrolase II: CRH09_22330.
2. 2,5-Diamino-6-(5-phospho-D-ribosylamino)pyrimidin-4(3H)-one <=> 5-Amino-6-(5'-phosphoribosylamino)uracil. Reaction R03459. No gene is listed for this step.
3. 5-Amino-6-(5'-phosphoribosylamino)uracil <=> 5-Amino-6-(5'-phospho-D-ribitylamino)uracil. Reaction R03458. No gene is listed for this step.
4. 5-Amino-6-(5'-phospho-D-ribitylamino)uracil <=> 5-Amino-6-(1-D-ribitylamino)uracil. Reaction R07280. No gene is listed for this step.
5. New starting compound: D-Ribulose 5-phosphate <=> L-3,4-Dihydroxybutan-2-one 4-phosphate. D-Ribulose 5-phosphate <=> L-3,4-Dihydroxybutan-2-one 4-phosphate + Formate (R07281, EC 4.1.99.12). Catalysed by 3,4-dihydroxy 2-butanone 4-phosphate synthase / GTP cyclohydrolase II: CRH09_22330.
6. 5-Amino-6-(1-D-ribitylamino)uracil + L-3,4-Dihydroxybutan-2-one 4-phosphate <=> 6,7-Dimethyl-8-(D-ribityl)lumazine. 5-Amino-6-(1-D-ribitylamino)uracil + L-3,4-Dihydroxybutan-2-one 4-phosphate <=> 6,7-Dimethyl-8-(D-ribityl)lumazine + 2 H2O + Orthophosphate (R04457, EC 2.5.1.78). Catalysed by 6,7-dimethyl-8-ribityllumazine synthase: CRH09_22325.
7. 6,7-Dimethyl-8-(D-ribityl)lumazine <=> Riboflavin. 2 6,7-Dimethyl-8-(D-ribityl)lumazine <=> Riboflavin + 5-Amino-6-(1-D-ribitylamino)uracil (R00066, EC 2.5.1.9). Catalysed by riboflavin synthase: CRH09_22335.
8. Riboflavin <=> FMN. ATP + Riboflavin <=> ADP + FMN (R00549, EC 2.7.1.26). Catalysed by riboflavin kinase / FMN adenylyltransferase: CRH09_25815.
9. FMN <=> FAD. ATP + FMN <=> Diphosphate + FAD (R00161, EC 2.7.7.2). Catalysed by riboflavin kinase / FMN adenylyltransferase: CRH09_25815.

Reaction sequence 21 (genes listed for only part of it)
1. Phosphoenolpyruvate + D-Erythrose 4-phosphate <=> 2-Dehydro-3-deoxy-D-arabino-heptonate 7-phosphate. Phosphoenolpyruvate + D-Erythrose 4-phosphate + H2O <=> 2-Dehydro-3-deoxy-D-arabino-heptonate 7-phosphate + Orthophosphate (R01826, EC 2.5.1.54). Catalysed by 3-deoxy-7-phosphoheptulonate synthase: CRH09_04025, CRH09_09660, CRH09_12560; 3-deoxy-7-phosphoheptulonate synthase: CRH09_09120.
2. 2-Dehydro-3-deoxy-D-arabino-heptonate 7-phosphate <=> 3-Dehydroquinate. 2-Dehydro-3-deoxy-D-arabino-heptonate 7-phosphate <=> 3-Dehydroquinate + Orthophosphate (R03083, EC 4.2.3.4). Catalysed by 3-dehydroquinate synthase: CRH09_22575.
3. 3-Dehydroquinate <=> 3-Dehydroshikimate. 3-Dehydroquinate <=> 3-Dehydroshikimate + H2O (R03084, EC 4.2.1.10). Catalysed by 3-dehydroquinate dehydratase II: aroQ (CRH09_38620).
4. 3-Dehydroshikimate <=> Shikimate. Reaction R02413. No gene is listed for this step.
5. Shikimate <=> Shikimate 3-phosphate. Reaction R02412. No gene is listed for this step.
6. Shikimate 3-phosphate <=> 5-O-(1-Carboxyvinyl)-3-phosphoshikimate. Phosphoenolpyruvate + Shikimate 3-phosphate <=> Orthophosphate + 5-O-(1-Carboxyvinyl)-3-phosphoshikimate (R03460, EC 2.5.1.19). Catalysed by 3-phosphoshikimate 1-carboxyvinyltransferase: aroA (CRH09_32460).
7. 5-O-(1-Carboxyvinyl)-3-phosphoshikimate <=> Chorismate. 5-O-(1-Carboxyvinyl)-3-phosphoshikimate <=> Chorismate + Orthophosphate (R01714, EC 4.2.3.5). Catalysed by chorismate synthase: CRH09_22565.

Reaction sequence 22 (genes listed for only part of it)
1. D-Glucose 1-phosphate <=> ADP-glucose. ATP + D-Glucose 1-phosphate <=> Diphosphate + ADP-glucose (R00948, EC 2.7.7.27). Catalysed by glucose-1-phosphate adenylyltransferase: glgC (CRH09_33365).
2. ADP-glucose <=> Amylose. Reaction R02421. No gene is listed for this step.
3. Amylose <=> Starch (R02110, EC 2.4.1.18). Catalysed by 1,4-alpha-glucan branching enzyme: CRH09_07195; 1,4-alpha-glucan branching enzyme: CRH09_28720.
4. Starch <=> Maltodextrin. Starch + n H2O <=> (n+1) Maltodextrin (R11261, EC 3.2.1.68). Catalysed by isoamylase: glgX (CRH09_13005).
5. Maltodextrin <=> 1-alpha-D-[(1->4)-alpha-D-Glucosyl](n-1)-alpha-D-glucopyranoside (R01824, EC 5.4.99.15). Catalysed by (1->4)-alpha-D-glucan 1-alpha-D-glucosylmutase: treY (CRH09_13000).
6. 1-alpha-D-[(1->4)-alpha-D-Glucosyl](n-1)-alpha-D-glucopyranoside <=> alpha,alpha-Trehalose. 1-alpha-D-[(1->4)-alpha-D-Glucosyl](n-1)-alpha-D-glucopyranoside + H2O <=> alpha,alpha-Trehalose + Maltodextrin (R11256, EC 3.2.1.141). Catalysed by maltooligosyltrehalose trehalohydrolase: treZ (CRH09_12885).

Reaction sequence 23
1. Chorismate <=> Prephenate (R01715, EC 5.4.99.5). Catalysed by chorismate mutase: CRH09_00315, CRH09_35265, CRH09_35630.
2. Prephenate <=> Phenylpyruvate. Prephenate <=> Phenylpyruvate + H2O + CO2 (R01373, EC 4.2.1.51, 4.2.1.91). Catalysed by cyclohexadienyl dehydratase: CRH09_22090; prephenate dehydratase: CRH09_00600.
3. Phenylpyruvate <=> L-Phenylalanine. L-Phenylalanine + 2-Oxoglutarate <=> Phenylpyruvate + L-Glutamate (R00694, EC 2.6.1.9). Catalysed by histidinol-phosphate aminotransferase: hisC, CRH09_12085, CRH09_13170, CRH09_14115, CRH09_38685.

Reaction sequence 24 (genes listed for only part of it)
1. dTDP-4-oxo-6-deoxy-D-glucose <=> dTDP-3,4-dioxo-2,6-dideoxy-D-glucose. dTDP-4-oxo-6-deoxy-D-glucose <=> dTDP-3,4-dioxo-2,6-dideoxy-D-glucose + H2O (R05518, EC 4.2.1.159). Catalysed by dTDP-4-dehydro-6-deoxy-alpha-D-glucopyranose 2,3-dehydratase: CRH09_07965, CRH09_20630.
2. dTDP-3,4-dioxo-2,6-dideoxy-D-glucose <=> dTDP-4-oxo-2,6-dideoxy-D-allose. dTDP-3,4-dioxo-2,6-dideoxy-D-glucose + NADPH + H+ <=> dTDP-4-oxo-2,6-dideoxy-D-allose + NADP+ (R11051, EC 1.1.1.-). Catalysed by NDP-hexose C3-ketoreductase / dTDP-4-oxo-2-deoxy-alpha-D-pentos-2-ene 2,3-reductase: CRH09_07940.
3. dTDP-4-oxo-2,6-dideoxy-D-allose <=> dTDP-3-methyl-4-oxo-2,6-dideoxy-D-glucose. Reaction R08933. No gene is listed for this step.
4. dTDP-3-methyl-4-oxo-2,6-dideoxy-D-glucose <=> dTDP-3-methyl-4-oxo-2,6-dideoxy-L-allose (R08934, EC 5.1.3.-). Catalysed by 5-epimerase: CRH09_07945.
5. dTDP-3-methyl-4-oxo-2,6-dideoxy-L-allose <=> dTDP-L-mycarose. Reaction R06436. No gene is listed for this step.

Reaction sequence 25 (genes listed for only part of it)
1. L-Glutamate + L-Cysteine => gamma-L-Glutamyl-L-cysteine. ATP + L-Glutamate + L-Cysteine <=> ADP + Orthophosphate + gamma-L-Glutamyl-L-cysteine (R00894, EC 6.3.2.2). Catalysed by glutamate---cysteine ligase: egtA (CRH09_34710).
2. New starting compound: L-Histidine => Hercynine. L-Histidine + 3 S-Adenosyl-L-methionine + H+ <=> Hercynine + 3 S-Adenosyl-L-homocysteine (R01169, EC 2.1.1.44). Catalysed by L-histidine Nalpha-methyltransferase: egtD (CRH09_33200), egtD (CRH09_34695).
3. gamma-L-Glutamyl-L-cysteine + Hercynine => gamma-L-Glutamyl-S-(hercyn-2-yl)-L-cysteine S-oxide. Hercynine + gamma-L-Glutamyl-L-cysteine + Oxygen <=> gamma-L-Glutamyl-S-(hercyn-2-yl)-L-cysteine S-oxide + H2O (R11013, EC 1.14.99.50). Catalysed by gamma-glutamyl hercynylcysteine S-oxide synthase: CRH09_34705.
4. gamma-L-Glutamyl-S-(hercyn-2-yl)-L-cysteine S-oxide => S-(Hercyn-2-yl)-L-cysteine S-oxide. gamma-L-Glutamyl-S-(hercyn-2-yl)-L-cysteine S-oxide + H2O <=> S-(Hercyn-2-yl)-L-cysteine S-oxide + L-Glutamate (R11021, EC 3.5.1.118). Catalysed by gamma-glutamyl hercynylcysteine S-oxide hydrolase: egtC (CRH09_34700).
5. S-(Hercyn-2-yl)-L-cysteine S-oxide => Ergothioneine. Reaction R11023. No gene is listed for this step.

Reaction sequence 26 (genes listed for only part of it)
1. Malonyl-CoA <=> 2-Hydroxy-5-methyl-1-naphthoate. Reaction R11125. No gene is listed for this step.
2. 2-Hydroxy-5-methyl-1-naphthoate <=> 2,7-Dihydroxy-5-methyl-1-naphthoate. 2-Hydroxy-5-methyl-1-naphthoate + 2 Reduced ferredoxin + 2 H+ + Oxygen <=> 2,7-Dihydroxy-5-methyl-1-naphthoate + 2 Oxidized ferredoxin + H2O (R10796, EC 1.14.15.31). Catalysed by 2-hydroxy-5-methyl-1-naphthoate 7-hydroxylase: CRH09_09685, CRH09_15665, CRH09_18305.
3. 2,7-Dihydroxy-5-methyl-1-naphthoate <=> 2-Hydroxy-7-methoxy-5-methyl-1-naphthoate. S-Adenosyl-L-methionine + 2,7-Dihydroxy-5-methyl-1-naphthoate <=> S-Adenosyl-L-homocysteine + 2-Hydroxy-7-methoxy-5-methyl-1-naphthoate (R10963, EC 2.1.1.303). Catalysed by 2,7-dihydroxy-5-methyl-1-naphthoate 7-O-methyltransferase: CRH09_14165, CRH09_23690, CRH09_25100, CRH09_33960.
4. 2-Hydroxy-7-methoxy-5-methyl-1-naphthoate <=> 2-Hydroxy-7-methoxy-5-methyl-1-naphthoyl-CoA. Reaction R10771. No gene is listed for this step.

Reaction sequence 27 (genes listed for only part of it)
1. Lycopene <=> gamma-Carotene (R05341, EC 5.5.1.19). Catalysed by lycopene beta-cyclase: CRH09_05015, CRH09_21710.
2. gamma-Carotene <=> beta-Carotene (R03824, EC 5.5.1.19). Catalysed by lycopene beta-cyclase: CRH09_05015, CRH09_21710.
3. beta-Carotene <=> beta-Cryptoxanthin. Reaction R07558. No gene is listed for this step.
4. beta-Cryptoxanthin <=> Zeaxanthin. Reaction R07559. No gene is listed for this step.

Further reactions
- OPC8-CoA <=> trans-2-Enoyl-OPC8-CoA. OPC8-CoA + FAD <=> trans-2-Enoyl-OPC8-CoA + FADH2 (R07888, EC 1.3.3.6). Catalysed by acyl-CoA oxidase: CRH09_16510.
- 3-Oxo-OPC8-CoA <=> OPC6-CoA. OPC6-CoA + Acetyl-CoA <=> CoA + 3-Oxo-OPC8-CoA (R07891, EC 2.3.1.16). Catalysed by acetyl-CoA acyltransferase: CRH09_03410, CRH09_03470, CRH09_06140, CRH09_32550, CRH09_38785.
- OPC6-CoA <=> trans-2-Enoyl-OPC6-CoA. OPC6-CoA + FAD <=> trans-2-Enoyl-OPC6-CoA + FADH2 (R07892, EC 1.3.3.6). Catalysed by acyl-CoA oxidase: CRH09_16510.
- 3-Oxo-OPC6-CoA <=> OPC4-CoA. OPC4-CoA + Acetyl-CoA <=> CoA + 3-Oxo-OPC6-CoA (R07895, EC 2.3.1.16). Catalysed by acetyl-CoA acyltransferase: CRH09_03410, CRH09_03470, CRH09_06140, CRH09_32550, CRH09_38785.
- OPC4-CoA <=> trans-2-Enoyl-OPC4-CoA. OPC4-CoA + FAD <=> trans-2-Enoyl-OPC4-CoA + FADH2 (R07896, EC 1.3.3.6). Catalysed by acyl-CoA oxidase: CRH09_16510.
- 3-Oxo-OPC4-CoA <=> (+)-7-Isojasmonic acid CoA. (+)-7-Isojasmonic acid CoA + Acetyl-CoA <=> CoA + 3-Oxo-OPC4-CoA (R07899, EC 2.3.1.16). Catalysed by acetyl-CoA acyltransferase: CRH09_03410, CRH09_03470, CRH09_06140, CRH09_32550, CRH09_38785.
- 2-Methyl-6-phytylquinol <=> 2,3-Dimethyl-5-phytylquinol. 2-Methyl-6-phytylquinol + S-Adenosyl-L-methionine <=> 2,3-Dimethyl-5-phytylquinol + S-Adenosyl-L-homocysteine (R07501, EC 2.1.1.295). Catalysed by MPBQ/MSBQ methyltransferase: CRH09_08470.
- 6-Geranylgeranyl-2-methylbenzene-1,4-diol <=> 6-Geranylgeranyl-2,3-dimethylbenzene-1,4-diol. S-Adenosyl-L-methionine + 6-Geranylgeranyl-2-methylbenzene-1,4-diol <=> S-Adenosyl-L-homocysteine + 6-Geranylgeranyl-2,3-dimethylbenzene-1,4-diol (R10710, EC 2.1.1.295). Catalysed by MPBQ/MSBQ methyltransferase: CRH09_08470.
- Acetyl-CoA <=> Acetoacetyl-CoA. 2 Acetyl-CoA <=> CoA + Acetoacetyl-CoA (R00238, EC 2.3.1.16, 2.3.1.9). Catalysed by acetyl-CoA C-acetyltransferase: CRH09_02185, CRH09_03410, CRH09_03470, CRH09_03485, CRH09_07180, CRH09_19100, CRH09_34225, CRH09_38470; acetyl-CoA acyltransferase: CRH09_03410, CRH09_03470, CRH09_06140, CRH09_32550, CRH09_38785.
- Chorismate <=> 2-Amino-2-deoxyisochorismate. 2-Amino-2-deoxyisochorismate + L-Glutamate <=> Chorismate + L-Glutamine (R08956, EC 2.6.1.86). Catalysed by 2-amino-4-deoxychorismate synthase: CRH09_09655.
- 4-Methoxy-2,2'-bipyrrole-5-carbaldehyde + 2-Methyl-3-n-amyl-pyrrole <=> Prodigiosin. 4-Methoxy-2,2'-bipyrrole-5-carbaldehyde + 2-Methyl-3-n-amyl-pyrrole + ATP <=> Prodigiosin + ADP + Orthophosphate (R11662). Catalysed by prodigiosin/undecylprodigiosin synthetase: CRH09_26880.
- Chorismate <=> 4-Hydroxybenzoate. 4-Hydroxybenzoate + Pyruvate <=> Chorismate (R01302, EC 4.1.3.40). Catalysed by chorismate lyase / 3-hydroxybenzoate synthase: CRH09_14150.
- 2-Methoxy-6-all-trans-polyprenyl-1,4-benzoquinol <=> 5-Methoxy-2-methyl-3-(all-trans-polyprenyl)benzene-1,4-diol. S-Adenosyl-L-methionine + 2-Methoxy-6-all-trans-polyprenyl-1,4-benzoquinol <=> S-Adenosyl-L-homocysteine + 5-Methoxy-2-methyl-3-(all-trans-polyprenyl)benzene-1,4-diol (R09737, EC 2.1.1.201). Catalysed by demethylmenaquinone methyltransferase / 2-methoxy-6-polyprenyl-1,4-benzoquinol methylase: CRH09_36700.
- D-Fructose 6-phosphate <=> D-Mannose 6-phosphate. D-Mannose 6-phosphate <=> D-Fructose 6-phosphate (R00772, EC 5.3.1.8). Catalysed by mannose-6-phosphate isomerase: manA (CRH09_32650).
- D-Mannose 6-phosphate <=> D-Mannose 1-phosphate (R01818, EC 5.4.2.8). Catalysed by phosphomannomutase: CRH09_06390, CRH09_32640.
- D-Mannose 1-phosphate <=> GDP-mannose. GTP + D-Mannose 1-phosphate <=> Diphosphate + GDP-mannose (R00885, EC 2.7.7.13). Catalysed by mannose-1-phosphate guanylyltransferase: CRH09_32675.
- L-Galactose <=> L-Galactono-1,4-lactone. L-Galactose + NAD+ <=> L-Galactono-1,4-lactone + NADH + H+ (R07675, EC 1.1.1.122). Catalysed by D-threo-aldose 1-dehydrogenase: CRH09_13700.
- Tetracycline <=> Chlortetracycline. Tetracycline + FADH2 + Cl- + Oxygen + H+ <=> Chlortetracycline + FAD + 2 H2O (R11478, EC 1.14.19.49). Catalysed by tetracycline 7-halogenase / FADH2 O2-dependent halogenase: CRH09_09475, CRH09_09510.
- Anthranilate <=> Anthraniloyl-CoA. ATP + Anthranilate + CoA <=> AMP + Diphosphate + Anthraniloyl-CoA (R00982, EC 6.2.1.32). Catalysed by 2-aminobenzoate-CoA ligase: CRH09_09690, CRH09_29855.
- Anthraniloyl-CoA <=> 2-Methylquinolin-4-ol. Anthraniloyl-CoA + 2 Malonyl-CoA <=> 2-Methylquinolin-4-ol + 3 CO2 + 3 CoA (R12049, EC 2.3.1.-). Catalysed by acyl carrier protein: CRH09_04680, CRH09_04860, CRH09_05270, CRH09_07755, CRH09_09520, CRH09_10140, CRH09_11635, CRH09_14465, CRH09_18495, CRH09_19805, CRH09_21895, CRH09_30025.
- Indoleglycerol phosphate <=> Indole. Indoleglycerol phosphate <=> Indole + D-Glyceraldehyde 3-phosphate (R02340, EC 4.2.1.20). Catalysed by tryptophan synthase alpha chain: CRH09_13245; tryptophan synthase beta chain: trpB.
- L-Methionine <=> S-Adenosyl-L-methionine. Orthophosphate + Diphosphate + S-Adenosyl-L-methionine <=> ATP + L-Methionine + H2O (R00177, EC 2.5.1.6). Catalysed by S-adenosylmethionine synthetase: CRH09_22435.
- L-4-Hydroxyphenylglycine + L-Arginine + L-Serine <=> Nocardicin G. 5 ATP + 3 L-4-Hydroxyphenylglycine + L-Arginine + L-Serine + H2O <=> 5 AMP + 5 Diphosphate + Nocardicin G + L-4-Hydroxyphenylglycyl-L-arginine (R10880). Catalysed by MbtH protein: CRH09_03620, CRH09_11865, CRH09_18650, CRH09_29995, CRH09_30940.
- O-Phospho-L-serine <=> N-[(2S)-2-Amino-2-carboxyethyl]-L-glutamate. O-Phospho-L-serine + L-Glutamate <=> N-[(2S)-2-Amino-2-carboxyethyl]-L-glutamate + Orthophosphate (R11705, EC 2.5.1.140). Catalysed by N-(2-amino-2-carboxyethyl)-L-glutamate synthase: CRH09_21185, CRH09_30000.
- Phosphoenolpyruvate <=> 3-Phosphonopyruvate (R00661, EC 5.4.2.9). Catalysed by phosphoenolpyruvate phosphomutase: CRH09_19455.
- 3-Phosphonopyruvate <=> Phosphonoacetaldehyde. 3-Phosphonopyruvate <=> Phosphonoacetaldehyde + CO2 (R04053, EC 4.1.1.82). Catalysed by phosphonopyruvate decarboxylase: aepY (CRH09_19450).
- dTDP-4-oxo-2,6-dideoxy-D-allose <=> dTDP-4-oxo-2,6-dideoxy-L-mannose (R06433, EC 5.1.3.-). Catalysed by 5-epimerase: CRH09_07945.
- dTDP-3,4-dioxo-2,6-dideoxy-D-glucose <=> dTDP-4-oxo-2,6-dideoxy-D-glucose. dTDP-3,4-dioxo-2,6-dideoxy-D-glucose + NADPH + H+ <=> dTDP-4-oxo-2,6-dideoxy-D-glucose + NADP+ (R05526, EC 1.1.1.384). Catalysed by dTDP-3,4-didehydro-2,6-dideoxy-alpha-D-glucose 3-reductase: CRH09_20625.
- dTDP-3-N,N-dimethylamino-2,3,6-trideoxy-4-keto-D-glucose <=> dTDP-3-N,N-dimethylamino-4-oxo-2,3,6-trideoxy-L-allose (R11046, EC 5.1.3.-). Catalysed by 5-epimerase: CRH09_07945.
- L-Aspartate <=> (2S)-2-Nitrobutanedioate. L-Aspartate + 3 NADPH + 3 H+ + 3 Oxygen <=> (2S)-2-Nitrobutanedioate + 3 NADP+ + 4 H2O (R12907, EC 1.14.13.248). Catalysed by L-aspartate N-monooxygenase (nitrosuccinate-forming): CRH09_09115.
- (2S)-2-Nitrobutanedioate <=> Nitrite. (2S)-2-Nitrobutanedioate <=> Fumarate + Nitrite (R12947, EC 4.3.99.5). Catalysed by nitrosuccinate lyase: CRH09_09110.
- (S)-beta-Tyrosyl-[pcp] <=> (S)-3-Chloro-beta-tyrosyl-[pcp]. (S)-beta-Tyrosyl-[pcp] + FADH2 + Cl- + Oxygen + H+ <=> (S)-3-Chloro-beta-tyrosyl-[pcp] + FAD + 2 H2O (R11368, EC 1.14.19.-). Catalysed by FAD-dependent halogenase: CRH09_30915; flavin reductase: CRH09_15820, CRH09_22850.
- Monodechloroaminopyrrolnitrin <=> Aminopyrrolnitrin. Monodechloroaminopyrrolnitrin + FADH2 + Cl- + Oxygen + H+ <=> Aminopyrrolnitrin + FAD + 2 H2O (R11106, EC 1.14.19.-). Catalysed by tetracycline 7-halogenase / FADH2 O2-dependent halogenase: CRH09_09475, CRH09_09510.
- L-Lysine <=> N6-Hydroxy-L-lysine. L-Lysine + Oxygen + NADPH + H+ <=> N6-Hydroxy-L-lysine + NADP+ + H2O (R00448, EC 1.14.13.59). Catalysed by lysine N6-hydroxylase: CRH09_08345.
- delta-Carotene <=> alpha-Carotene (R06962, EC 5.5.1.19). Catalysed by lycopene beta-cyclase: CRH09_05015, CRH09_21710.
- (R)-2-Aza-beta-tyrosyl-[pcp] <=> (R)-2-Aza-3-chloro-beta-tyrosyl-[pcp]. (R)-2-Aza-beta-tyrosyl-[pcp] + FADH2 + Cl- + Oxygen + H+ <=> (R)-2-Aza-3-chloro-beta-tyrosyl-[pcp] + FAD + 2 H2O (R11393, EC 1.14.19.-). Catalysed by FAD-dependent halogenase: CRH09_30915; flavin reductase: CRH09_15820, CRH09_22850.
- Fe-coproporphyrin III <=> Heme. Fe-coproporphyrin III + 2 Hydrogen peroxide <=> Heme + 2 CO2 + 4 H2O (R11522, EC 1.3.98.5). Catalysed by hydrogen peroxide-dependent heme synthase: CRH09_24385.
- L-Arogenate <=> L-Phenylalanine. L-Arogenate <=> L-Phenylalanine + H2O + CO2 (R00691, EC 4.2.1.51, 4.2.1.91). Catalysed by cyclohexadienyl dehydratase: CRH09_22090; prephenate dehydratase: CRH09_00600.
- O-Acetyl-L-serine + Hydrogen sulfide <=> L-Cysteine. O-Acetyl-L-serine + Hydrogen sulfide <=> L-Cysteine + Acetate (R00897, EC 2.5.1.47). Catalysed by cysteine synthase: CRH09_02250, CRH09_04785.
- 2-Methyl-6-solanyl-1,4-benzoquinol <=> Plastoquinol-9. S-Adenosyl-L-methionine + 2-Methyl-6-solanyl-1,4-benzoquinol <=> S-Adenosyl-L-homocysteine + Plastoquinol-9 (R10709, EC 2.1.1.295). Catalysed by MPBQ/MSBQ methyltransferase: CRH09_08470.
- trans,trans-Farnesyl diphosphate <=> di-trans,poly-cis-Undecaprenyl diphosphate. trans,trans-Farnesyl diphosphate + 8 Isopentenyl diphosphate <=> di-trans,poly-cis-Undecaprenyl diphosphate + 8 Diphosphate (R06447, EC 2.5.1.31). Catalysed by undecaprenyl diphosphate synthase: CRH09_10970.
- Acyl-carrier protein + Malonyl-CoA <=> Malonyl-[acyl-carrier protein]. Malonyl-CoA + Acyl-carrier protein <=> CoA + Malonyl-[acyl-carrier protein] (R01626, EC 2.3.1.39). Catalysed by [acyl-carrier-protein] S-malonyltransferase: CRH09_11640.
- Links Long-chain acyl-[acyl-carrier protein] + Malonyl-[acyl-carrier protein] and Acyl-carrier protein + Long-chain 3-oxoacyl-[acyl-carrier protein]. Long-chain acyl-[acyl-carrier protein] + Malonyl-[acyl-carrier protein] <=> Long-chain 3-oxoacyl-[acyl-carrier protein] + CO2 + Acyl-carrier protein (R13258, EC 2.3.1.293). Catalysed by meromycolic acid 3-oxoacyl-[acyl-carrier protein] synthase I: CRH09_07575, CRH09_11630, CRH09_18150.
- Links Very-long-chain acyl-[acyl-carrier protein] + Malonyl-[acyl-carrier protein] and Acyl-carrier protein + Very-long-chain 3-oxoacyl-[acyl-carrier protein]. Very-long-chain acyl-[acyl-carrier protein] + Malonyl-[acyl-carrier protein] <=> Very-long-chain 3-oxoacyl-[acyl-carrier protein] + CO2 + Acyl-carrier protein (R13262, EC 2.3.1.293). Catalysed by meromycolic acid 3-oxoacyl-[acyl-carrier protein] synthase I: CRH09_07575, CRH09_11630, CRH09_18150.
- Ultra-long-chain mono-unsaturated acyl-[acyl-carrier protein] + Malonyl-[acyl-carrier protein] <=> Ultra-long-chain mono-unsaturated 3-oxo-fatty acyl-[acyl-carrier protein]. Ultra-long-chain mono-unsaturated acyl-[acyl-carrier protein] + Malonyl-[acyl-carrier protein] <=> Ultra-long-chain mono-unsaturated 3-oxo-fatty acyl-[acyl-carrier protein] + CO2 + Acyl-carrier protein (R13266, EC 2.3.1.293). Catalysed by meromycolic acid 3-oxoacyl-[acyl-carrier protein] synthase I: CRH09_07575, CRH09_11630, CRH09_18150.
- Ultra-long-chain mono-unsaturated 3-oxo-fatty acyl-[acyl-carrier protein] <=> Ultra-long-chain mono-unsaturated (3R)-3-hydroxyacyl-[acyl-carrier protein]. Ultra-long-chain mono-unsaturated (3R)-3-hydroxyacyl-[acyl-carrier protein] + NADP+ <=> Ultra-long-chain mono-unsaturated 3-oxo-fatty acyl-[acyl-carrier protein] + NADPH + H+ (R13267, EC 1.1.1.-). Catalysed by meromycolic acid 3-oxoacyl-[acyl-carrier protein] reductase: CRH09_09460, CRH09_21615.
- Ultra-long-chain mono-unsaturated (3R)-3-hydroxyacyl-[acyl-carrier protein] <=> Ultra-long-chain mono-unsaturated trans-2-enoyl-[acyl-carrier protein]. Ultra-long-chain mono-unsaturated (3R)-3-hydroxyacyl-[acyl-carrier protein] <=> Ultra-long-chain mono-unsaturated trans-2-enoyl-[acyl-carrier protein] + H2O (R13268, EC 4.2.1.-). Catalysed by meromycolic acid (3R)-3-hydroxyacyl-[acyl-carrier protein] dehydratase HadAB: CRH09_36620.

The pathway described above: Biosynthesis of secondary metabolites - Nocardia terpenica
KEGG pathway ntp01110
